Sulfur cycle - Pseudothermotoga hypogea
KEGG pathway phy01320
Organism: Pseudothermotoga hypogea (Prokaryotes > Bacteria > Thermotogota > Pseudothermotoga)
The steps and any description are KEGG's general ones. This genome's genes are matched to them by orthology.
Only part of this genome's gene assignments is listed here.
Class: Pathway map

Reactions:
- Hydrogen sulfide => L-Cysteine. O-Acetyl-L-serine + Hydrogen sulfide <=> L-Cysteine + Acetate (R00897, EC 2.5.1.47). Catalysed by cysteine synthase: AJ81_04305.

Modules complete in this genome:
- Cysteine biosynthesis, serine => cysteine (M00021)
